gluconeogenesis I in an organism or community that the file does not name
Subsystem of Rectum.out.p_ctg.gfa.seq.fa.len.circular.fa.160 (ParkinsonLab/ChickenGIT_modeling), a genome-scale metabolic model of an organism or community that the file does not name. It holds 14 reactions and 7 genes.

reaction | equation | compartment | EC | gene rule | PMID
2-phospho-D-glycerate hydro-lyase (phosphoenolpyruvate-forming) | 2-Phospho-D-glycerate <-> H2O + Phosphoenolpyruvate | cytosol | 4.2.1.11 | Rectum_out_p_ctg_gfa_seq_fa_len_circular_982802_981531 | -
D-glucose-6-phosphate aldose-ketose-isomerase | D-glucose-6-phosphate <-> D-fructose-6-phosphate | cytosol | 5.3.1.9 | Rectum_out_p_ctg_gfa_seq_fa_len_circular_1222186_1220927 | -
beta-D-Glucose 6-phosphate ketol-isomerase | beta-D-Glucose 6-phosphate <-> D-fructose-6-phosphate | cytosol | 5.3.1.9 | Rectum_out_p_ctg_gfa_seq_fa_len_circular_1222186_1220927 | -
D-fructose-1,6-bisphosphate D-glyceraldehyde-3-phosphate-lyase (glycerone-phosphate-forming) | D-fructose-1,6-bisphosphate <-> Glyceraldehyde3-phosphate + Glycerone-phosphate | cytosol | 4.1.2.13, 4.1.2.7 | Rectum_out_p_ctg_gfa_seq_fa_len_circular_999735_998815 | -
D-glyceraldehyde-3-phosphate aldose-ketose-isomerase | Glyceraldehyde3-phosphate <-> Glycerone-phosphate | cytosol | 5.3.1.1 | Rectum_out_p_ctg_gfa_seq_fa_len_circular_985180_984440 | -
Sedoheptulose 1,7-bisphosphate D-glyceraldehyde-3-phosphate-lyase | Sedoheptulose 1,7-bisphosphate <-> Glycerone-phosphate + D-Erythrose4-phosphate | cytosol | 4.1.2.13, 4.1.2.7 | Rectum_out_p_ctg_gfa_seq_fa_len_circular_999735_998815 | -
D-Fructose 1-phosphate D-glyceraldehyde-3-phosphate-lyase | D-fructose-1-phosphate <-> Glycerone-phosphate + D-Glyceraldehyde | cytosol | 4.1.2.13, 4.1.2.7 | Rectum_out_p_ctg_gfa_seq_fa_len_circular_999735_998815 | -
beta-D-fructose-1,6-bisphosphate D-glyceraldehyde-3-phosphate-lyase (glycerone-phosphate-forming) | 1,6-di-O-phosphonato-beta-D-fructofuranose <-> Glyceraldehyde3-phosphate + Glycerone-phosphate | cytosol | 4.1.2.13, 4.1.2.7 | Rectum_out_p_ctg_gfa_seq_fa_len_circular_999735_998815 | -
D-Glyceraldehyde-3-phosphate:NAD+ oxidoreductase(phosphorylating) | Phosphate + NAD + Glyceraldehyde3-phosphate <-> H+ + NADH + 1,3-Bisphospho-D-glycerate | cytosol | 1.2.1.12 | Rectum_out_p_ctg_gfa_seq_fa_len_circular_988200_987208 | -
ATP:3-phospho-D-glycerate 1-phosphotransferase | ATP + 3-Phosphoglycerate <-> ADP + 1,3-Bisphospho-D-glycerate | cytosol | 2.7.2.3 | Rectum_out_p_ctg_gfa_seq_fa_len_circular_987149_985965 | -
2-Phospho-D-glycerate 2,3-phosphomutase | 2-Phospho-D-glycerate <-> 3-Phosphoglycerate | cytosol | 5.4.2.12 | Rectum_out_p_ctg_gfa_seq_fa_len_circular_984407_982890 | -
alpha-D-Glucose 6-phosphate ketol-isomerase | D-glucose-6-phosphate <-> beta-D-Glucose 6-phosphate | cytosol | 5.3.1.9 | Rectum_out_p_ctg_gfa_seq_fa_len_circular_1222186_1220927 | -
3-Phospho-D-erythronate hydro-lyase | 3-Phospho-D-erythronate <-> H2O + Phosphoenol-4-deoxy-3-tetrulosonate | cytosol | 4.2.1.11 | Rectum_out_p_ctg_gfa_seq_fa_len_circular_982802_981531 | -
alpha-D-Glucose 6-phosphate ketol-isomerase | 6-O-phosphonato-alpha-D-glucopyranose <-> 6-O-phosphonato-beta-D-fructofuranose | cytosol | 5.3.1.9 | Rectum_out_p_ctg_gfa_seq_fa_len_circular_1222186_1220927 | -

Genes: Rectum_out_p_ctg_gfa_seq_fa_len_circular_982802_981531, Rectum_out_p_ctg_gfa_seq_fa_len_circular_1222186_1220927, Rectum_out_p_ctg_gfa_seq_fa_len_circular_985180_984440, Rectum_out_p_ctg_gfa_seq_fa_len_circular_988200_987208, Rectum_out_p_ctg_gfa_seq_fa_len_circular_999735_998815, Rectum_out_p_ctg_gfa_seq_fa_len_circular_987149_985965, Rectum_out_p_ctg_gfa_seq_fa_len_circular_984407_982890